Carbon fixation in photosynthetic organisms in Erwinia billingiae Eb661
Subsystem of KBase model GCF_000196615.1, a genome-scale metabolic model of Erwinia billingiae Eb661. It holds 3 reactions and 6 genes.
The model file names no subsystems; reactions are grouped by the subsystem or pathway that their identifiers have in BiGG, VMH, KEGG or MetaCyc, so a group may be only a fragment of its pathway.

- Sedoheptulose 1,7-bisphosphate ⇌ Glycerone-phosphate + D-Erythrose4-phosphate in the cytosol. Sedoheptulose 1,7-bisphosphate D-glyceraldehyde-3-phosphate-lyase (EC 4.1.2.-, 4.1.2.13), encoded by fbaA or EBC_RS25185.
- D-fructose-6-phosphate + Glyceraldehyde3-phosphate ⇌ D-Xylulose5-phosphate + D-Erythrose4-phosphate in the cytosol. D-Fructose 6-phosphate:D-glyceraldehyde-3-phosphate glycolaldehyde transferase (EC 2.2.1.1), encoded by (tkt and tkt) or EBC_RS11040 or EBC_RS11035.
- Phosphate + D-fructose-6-phosphate → H2O + Acetylphosphate + D-Erythrose4-phosphate in the cytosol. D-fructose-6-phosphate D-erythrose-4-phosphate-lyase (adding phosphate; acetyl-phosphate-forming) (EC 4.1.2.22), encoded by EBC_RS13350.

Genes: fbaA, EBC_RS25185, EBC_RS13350, tkt, EBC_RS11040, EBC_RS11035